ABC transporters - Streptococcus pneumoniae INV104 (serotype 1)
KEGG pathway sni02010
Organism: Streptococcus pneumoniae INV104 (serotype 1) (Prokaryotes > Bacteria > Bacilli > Streptococcus)
Genes are placed on KEGG's reference pathway by orthology. The organism may not use every step.
Class: Environmental Information Processing > Membrane transport

The ATP-binding cassette (ABC) transporters form one of the largest known protein families, and are widespread in bacteria, archaea, and eukaryotes. They couple ATP hydrolysis to active transport of a wide variety of substrates such as ions, sugars, lipids, sterols, peptides, proteins, and drugs. The structure of a prokaryotic ABC transporter usually consists of three components; typically two integral membrane proteins each having six transmembrane segments, two peripheral proteins that bind and hydrolyze ATP, and a periplasmic (or lipoprotein) substrate-binding protein. Many of the genes for the three components form operons as in fact observed in many bacterial and archaeal genomes. On the other hand, in a typical eukaryotic ABC transporter, the membrane spanning protein and the ATP-binding protein are fused, forming a multi-domain protein with the membrane-spanning domain (MSD) and the nucleotide-binding domain (NBD).

Interactions and regulation (reference wiring, genes placed by orthology):
Orthophosphate is linked to the complex of pstB1/pstB2/pstB3 + INV104_11920 [pstA]/INV104_17980 [pstA] + INV104_11930 [pstC]/INV104_17970 [pstC] + pstS/INV104_17960 [pstS] (relation type not given).
L-Glutamine is linked to the complex of glnQ1 + INV104_10670 [glnH] (relation type not given).
L-Aspartate/L-Glutamate/L-Glutamine is linked to the complex of INV104_05080 [peb1A] + INV104_05060 [peb1B]/INV104_05070 [peb1B] (relation type not given).
Spermidine/Putrescine is linked to the complex of potA + potB + potC + potD (relation type not given).
Fe3+ is linked to the complex of INV104_02030 [afuC]/INV104_15700 [afuC] + INV104_02010 [afuB]/INV104_15690 [afuB] + INV104_15710 [afuA] (relation type not given).
L-Cystine is linked to the complex of INV104_12420 [tcyC] + INV104_12430 [tcyB] + INV104_01220 [tcyA]/INV104_01210 [tcyA] (relation type not given).
L-Arginine/L-Lysine/L-Histidine is linked to the complex of INV104_11880 [artP] + INV104_06820 [artQ] + glnQ3 (relation type not given).
Maltose/Maltodextrin is linked to msmK (relation type not given).
Betaine/Choline/L-Proline is linked to the complex of INV104_16000 [opuA] + INV104_15990 [opuC] (relation type not given).
Galactose oligosaccharide/Cyclomaltodextrin/Maltodextrin is linked to the complex of msmK + malD + malC + malX (relation type not given).
L-Lysine is linked to the complex of glnQ2 + INV104_03910 [lysX1] (relation type not given).
L-Valine/L-Leucine/L-Isoleucine is linked to the complex of INV104_06250 [livF] + INV104_06240 [livG] + INV104_06230 [livM] + INV104_06220 [livH] + INV104_06210 [livK] (relation type not given).
Bacitracin is linked to the complex of INV104_07780 [braD] + INV104_07790 [braE] (relation type not given).
Melibiose/Raffinose/Isomaltotriose is linked to the complex of msmK + msmF + msmE (relation type not given).
Mannitol/D-Sorbitol is linked to msmK (relation type not given).
D-Methionine is linked to the complex of INV104_01250 [metN] + INV104_01260 [metI] + INV104_01230 [metQ] (relation type not given).
Sucrose/Maltose/alpha,alpha-Trehalose is linked to msmK (relation type not given).
Aldotetraouronic acid is linked to the complex of INV104_00720 [lplC]/INV104_11300 [lplC] + INV104_00710 [lplB]/INV104_11310 [lplB] + INV104_00730 [lplA]/INV104_11280 [lplA] (relation type not given).
Oligopeptide is linked to the complex of INV104_16270 [oppF] + INV104_16280 [oppD] + INV104_16290 [oppC] + INV104_16300 [oppB] + aliA/INV104_13000 [oppA]/INV104_16310 [oppA] (relation type not given).
Cellobiose is linked to msmK (relation type not given).
alpha-1,5-L-Arabinobiose/alpha-1,5-L-Arabinotriose/alpha-1,5-L-Arabinotetraose is linked to msmK (relation type not given).
Chitobiose is linked to msmK (relation type not given).
Coelichelin/Fe-enterobactin is linked to the complex of INV104_08950 [fagD] + INV104_08960 [fepD] + INV104_08980 [fepC] + INV104_08970 [fepG] (relation type not given).
D-Glucose/D-Mannose is linked to msmK (relation type not given).
Adenosine/Inosine/Uridine is linked to the complex of INV104_07000 [bmpA] + INV104_07030 [nupC] + INV104_07010 [nupA] + INV104_07020 [nupB] (relation type not given).
Zinc cation is linked to the complex of INV104_18750 [znuC] + INV104_18740 [znuB] + adcA/lmb (relation type not given).
Manganese/Zinc cation is linked to the complex of mtsB + mtsC + mtsA (relation type not given).
Biotin is linked to INV104_06520 [bioY] (relation type not given).
Biotin is linked to the complex of INV104_04100 [ecfT] group (INV104_04100 [ecfT], INV104_19200 [ecfT], INV104_06000 [ecfT], INV104_12260 [ecfT]) + INV104_19220 [ecfA1] + INV104_06520 [bioY] + INV104_19210 [ecfA2] (relation type not given).

Genes:
INV104_15710: putative iron ABC transporter, solute-binding protein [K02012]
INV104_02010: putative inner membrane component of ABC transporter [K02011]
INV104_15690: putative inner membrane component of ABC transporter [K02011]
INV104_02030: probable ATP-binding component of ABC transporter [K02010; EC 7.2.2.7]
INV104_15700: putative iron ABC transporter, ATP-binding protein [K02010; EC 7.2.2.7]
potD (INV104_11800): spermidine/putrescine extracellular binding protein [K11069]
potC (INV104_11810): spermidine/putrescine ABC transporter permease protein [K11070]
potB (INV104_11820): putative spermidine/putrescine ABC transporter permease protein [K11071]
potA (INV104_11830): putative spermidine/putrescine ABC transporter ATP-binding protein [K11072; EC 7.6.2.11]
INV104_15990: ABC-type glycine betaine transport system protein [K05845, K05846]
INV104_16000: ABC-type glycine betaine transport system ATP-binding protein [K05847; EC 7.6.2.9]
msmK (INV104_13520): multiple sugar-binding transport ATP-binding protein [K10112; EC 7.5.2.-]
malX (INV104_18180): putative maltose/maltodextrin-binding protein precursor [K15770]
malC (INV104_18190): putative maltose/maltodextrin ABC transport system permease protein [K15771]
malD (INV104_18200): putative maltose/maltodextrin ABC transport system permease protein [K15772]
msmE (INV104_16360): multiple sugar-binding protein precursor [K10117]
msmF (INV104_16350): multiple sugar-binding transport system permease protein [K10118]
INV104_00730: extracellular solute-binding protein [K17318]
INV104_11280: Extracellular solute binding protein [K17318]
INV104_00710: binding-protein-dependent transport system membrane protein [K17319]
INV104_11310: Binding protein dependent transporter [K17319]
INV104_00720: binding-protein-dependent transport system membrane protein [K17320]
INV104_11300: Binding protein dependent transporter [K17320]
INV104_07000: putative lipoprotein [K07335]
INV104_07020: ABC transporter permease protein [K23535]
INV104_07030: ABC transporter permease protein [K23536]
INV104_07010: ABC transporter ATP-binding protein [K23537]
pstS (INV104_11940): putative phosphate ABC transporter, extracellular phosphate-binding lipoprotein [K02040]
INV104_17960: putative lipoprotein [K02040]
INV104_11930: putative phosphate ABC transporter permease protein [K02037]
INV104_17970: ABC transporter permease protein [K02037]
INV104_11920: putative phosphate ABC transporter permease protein [K02038]
INV104_17980: ABC transporter permease protein [K02038]
pstB1 (INV104_11900): phosphate import ATP-binding protein 1 [K02036; EC 7.3.2.1]
pstB2 (INV104_11910): phosphate import ATP-binding protein 2 [K02036; EC 7.3.2.1]
pstB3 (INV104_17990): phosphate import ATP-binding protein 3 [K02036; EC 7.3.2.1]
INV104_10670: putative glutamine ABC transporter, glutamine-binding protein/permease protein [K10036, K10037]
glnQ1 (INV104_10680): putative glutamine ABC transporter, ATP-binding protein 1 [K10038; EC 7.4.2.1]
INV104_05080: putative glutamine-binding protein precursor [K10039]
INV104_05060: putative amino acid ABC transporter, permease protein [K10040]
INV104_05070: putative amino acid ABC transporter, permease protein [K10040]
INV104_01220: ABC transporter, substrate binding protein [K02424]
INV104_01210: ABC transporter, substrate binding protein [K02424]
INV104_12430: ABC transporter permease protein [K10009]
INV104_12420: ABC transporter ATP-binding protein [K10010; EC 7.4.2.1]
INV104_11880: putative extracellular amino acid-binding protein [K23059]
INV104_06820: putative amino acid ABC transporter permease protein [K17077]
glnQ3 (INV104_06830): putative glutamine transporter, ATP-binding protein 3 [K23060; EC 7.4.2.1]
INV104_03910: glutamine ABC transporter, glutamine-binding protein/permease protein [K17073, K17074]
glnQ2 (INV104_03900): putative putative glutamine ABC transporter, ATP-binding protein 2 [K17076]
INV104_06210: branched-chain amino acid ABC transporter, amino acid-binding protein [K01999]
INV104_06220: branched-chain amino acid transport system permease protein [K01997]
INV104_06230: branched-chain amino acid transport system permease protein [K01998]
INV104_06240: branched-chain amino acid transport ATP-binding protein [K01995]
INV104_06250: branched-chain amino acid transport ATP-binding protein [K01996]
INV104_01230: putative lipoprotein [K02073]
INV104_01260: putative ABC transporter system permease protein [K02072]
INV104_01250: putative ABC transporter ATP-binding protein [K02071]
aliA (INV104_03150): putative extracellular oligopeptide-binding protein [K15580]
INV104_13000: putative extracellular oligopeptide-binding protein [K15580]
INV104_16310: putative extracellular oligopeptide-binding protein [K15580]
INV104_16300: putative oligopeptide transporter permease protein [K15581]
INV104_16290: putative oligopeptide transporter permease protein [K15582]
INV104_16280: putative oligopeptide transporter ATP-binding protein [K15583]
INV104_16270: putative oligopeptide transporter ATP-binding protein [K10823]
INV104_08950: putative iron-siderophore binding lipoprotein [K25286]
INV104_08960: ferric siderophore ABC transporter, permease protein [K23186]
INV104_08970: ferric enterobactin transport protein [K23187]
INV104_08980: ferric siderophore ABC transporter, ATP-binding protein [K23188; EC 7.2.2.17, 7.2.2.-]
adcA (INV104_18730): zinc-binding protein AdcA precursor [K09815]
lmb (INV104_08610): laminin binding protein [K09815]
INV104_18740: ABC transporter permease protein [K09816]
INV104_18750: ABC transporter ATP-binding protein [K09817; EC 7.2.2.20]
mtsA (INV104_14030): metal ABC transporter substrate-binding lipoprotein precursor [K19971]
mtsC (INV104_14020): metal cation ABC transporter membrane protein [K19972]
mtsB (INV104_14010): metal cation ABC transporter ATP-binding protein [K10830; EC 7.2.2.5]
INV104_06520: BioY family membrane protein [K03523]
INV104_04100: putative transport protein [K16785]
INV104_19200: putative cobalt transport protein [K16785]
INV104_06000: putative membrane protein [K16785]
INV104_12260: putative membrane protein [K16785]
INV104_19220: ABC transporter ATP-binding protein [K16786; EC 7.-.-.-]
INV104_19210: ABC transporter ATP-binding protein [K16787; EC 7.-.-.-]
INV104_09170: putative membrane protein [K20461]
INV104_09160: putative lantibiotic transport ATP-binding protein [K20459]
INV104_07790: ABC transporter, permease protein [K19084]
INV104_07780: ABC transporter, ATP-binding protein [K19083]
ftsX (INV104_06290): putative cell division protein [K09811]
ftsE (INV104_06280): putative cell division ATP-binding protein [K09812]
INV104_12230: putative ABC transporter [K14698; EC 7.-.-.-]
INV104_12240: putative ABC transporter [K14699; EC 7.-.-.-]
INV104_15800: ABC transporter, ATP-binding/permease protein [K18889]
INV104_15790: ABC transporter, ATP-binding/permease protein [K18890]
INV104_17890: ABC transporter ATP-binding membrane protein [K18891]
INV104_17870: ABC transporter ATP-binding membrane protein [K18892]
INV104_11540: ABC transporter ATP-binding membrane protein [K18887]
INV104_11530: ABC transporter ATP-binding membrane protein [K18888]
INV104_00350: bacteriocin transport/processing ATP-binding protein [K12292; EC 3.4.22.-]
blpA2 (INV104_04470): putative bacteriocin transporter C39 protease domain BlpA2 [K20344]

Compounds on the reference map, across all species:
Orthophosphate; L-Glutamate; D-Glucose; Heme; Manganese; Glycine; Zinc cation; L-Alanine; L-Lysine; L-Aspartate; Glutathione; Sulfate; L-Arginine; L-Glutamine; L-Serine; Copper; L-Ornithine; L-Phenylalanine; Urea; Nitrite; Sucrose; sn-Glycerol 3-phosphate; D-Fructose; Oligopeptide; Dipeptide; Choline; Glycerol; Biotin; D-Ribose; L-Leucine; Putrescine; L-Histidine; myo-Inositol; N-Acetyl-D-glucosamine; L-Proline; L-Amino acid; D-Mannose; Cobalt ion; D-Xylose; L-Valine; Cellobiose; L-Threonine; Maltose; Adenosine; Lactose; Nitrate; Taurine; Riboflavin; L-Arabinose; HCO3-; Nickel; Inosine; Uridine; Spermidine; Thiosulfate; Deoxyguanosine; D-Galacturonate; Lipopolysaccharide; Thiamine; Xylitol; Guanosine; Mannitol; L-Isoleucine; 5-Aminolevulinate; Pectate; Cytidine; Carnitine; L-Cystine; Raffinose; Erythritol; Deoxyuridine; Deoxyadenosine; Betaine; D-Sorbitol; D-Methionine; Phospholipid; Deoxycytidine; Choline sulfate; Cyclomaltodextrin; alpha,alpha-Trehalose; Orthophosphoric monoester; Hydroxyproline; Inositol 1-phosphate; 4-Trimethylammoniobutanoate; 4-Amino-5-hydroxymethyl-2-methylpyrimidine; Sodium cation; Cyanate; D-Allose; Phthalate; Xylobiose; Bacitracin; Chitobiose; Nopaline; D-Rhamnose; Xanthosine; Lipoprotein; Maltotriose; Maltodextrin; Oleandomycin; Isomaltotriose; Digalacturonate; 2-Aminoethylphosphonate; Galactose oligosaccharide; Methyl beta-D-galactoside; (E)-4-(Trimethylammonio)but-2-enoate; Octopine; Ciprofloxacin; Melibiose; Deoxyinosine; Vitamin B12; Fe(III)hydroxamate; Fe(III)dicitrate; Fe-enterobactin; Molybdate; Norfloxacin; Capsular polysaccharide; Lipo-oligosaccharide; Teichoic acid; Hemine; Sparfloxacin; Moxifloxacin; Polymyxin B; Colistin sulfate; Fe2+; Fe3+; Alkanesulfonate; Coelichelin; AI-2; Mannopine; Nickel(2+); N-Formyl-4-amino-5-aminomethyl-2-methylpyrimidine; alpha-1,5-L-Arabinobiose; alpha-1,5-L-Arabinotriose; alpha-1,5-L-Arabinotetraose; Aldotetraouronic acid; Tungstate; D-Galactofuranose; S-Methyl-L-cysteine; Maltotetraose
